AGORA2 Staphylococcus aureus subsp aureus CIGC128: Purine synthesis
Organism: Staphylococcus aureus subsp aureus CIGC128
11 reactions and 11 genes.

1. adenylsuccinate lyase (ADSL1r), EC 4.3.2.2
   N6-(1,2-Dicarboxyethyl)-AMP <=> AMP + Fumarate  (cytosol)
   Genes: DH56_RS16400
   Rhea 16856; KEGG R01083; MetaNetX MNXR95493

2. adenylosuccinate lyase (ADSL2r), EC 4.3.2.2
   (S)-2-[5-Amino-1-(5-phospho-D-ribosyl)imidazole-4-carboxamido]succinate <=> 5-Amino-1-(5-Phospho-D-ribosyl)imidazole-4-carboxamide + Fumarate  (cytosol)
   Genes: DH56_RS16400
   MetaNetX MNXR95494

3. Phosphoribosylaminoimidazolecarboxamide Formyltransferase (AICART), EC 2.1.2.3
   10-Formyltetrahydrofolate + 5-Amino-1-(5-Phospho-D-ribosyl)imidazole-4-carboxamide <=> 5-Formamido-1-(5-phospho-D-ribosyl)imidazole-4-carboxamide + 5,6,7,8-Tetrahydrofolate  (cytosol)
   Genes: 931459.3.1424_12.peg
   Rhea 22195; KEGG R04560; MetaNetX MNXR95639

4. IMP Cyclohydrolase (IMPC), EC 2.1.2.3, 3.5.4.10
   H2O + IMP <=> 5-Formamido-1-(5-phospho-D-ribosyl)imidazole-4-carboxamide  (cytosol)
   Genes: 931459.3.1424_12.peg
   Rhea 18448; KEGG R01127; MetaNetX MNXR100783

5. Glutamine Phosphoribosyldiphosphate Amidotransferase (GLUPRT), EC 2.4.2.14
   L-glutamine + H2O + 5-Phospho-alpha-D-ribose 1-diphosphate => L-glutamate + Diphosphate + 5-Phospho-beta-D-ribosylamine  (cytosol)
   Genes: 931459.3.1421.peg
   Rhea 14908; KEGG R01072; MetaNetX MNXR100287

6. phosphoribosylglycinamide synthetase (PRAGS), EC 6.3.4.13
   ATP + Glycine + 5-Phospho-beta-D-ribosylamine => ADP + N1-(5-Phospho-D-ribosyl)glycinamide + H+ + phosphate  (cytosol)
   Genes: 931459.3.1425.peg
   MetaNetX MNXR69784

7. phosphoribosylglycinamide formyltransferase, irreversible (GARFTi), EC 2.1.2.2
   10-Formyltetrahydrofolate + N1-(5-Phospho-D-ribosyl)glycinamide => N2-Formyl-N1-(5-phospho-D-ribosyl)glycinamide + H+ + 5,6,7,8-Tetrahydrofolate  (cytosol)
   Genes: 931459.3.1423_3.peg
   MetaNetX MNXR2551

8. Phosphoribosylformylglycinamidine Synthase (PRFGS), EC 6.3.5.3
   ATP + N2-Formyl-N1-(5-phospho-D-ribosyl)glycinamide + L-glutamine + H2O => ADP + 2-(Formamido)-N1-(5-phospho-D-ribosyl)acetamidine + L-glutamate + H+ + phosphate  (cytosol)
   Genes: 931459.3.1418_7.peg or 931459.3.1419_6.peg or 931459.3.1420_5.peg
   MetaNetX MNXR103165

9. phosphoribosylaminoimidazole synthase (PRAIS), EC 6.3.3.1
   ATP + 2-(Formamido)-N1-(5-phospho-D-ribosyl)acetamidine => ADP + 5-amino-1-(5-phospho-D-ribosyl)imidazole + 2 H+ + phosphate  (cytosol)
   Genes: 931459.3.1422_8.peg
   MetaNetX MNXR103157

10. Phosphoribosylaminoimidazole carboxylase (AIRC4), EC 4.1.1.21
   5-amino-1-(5-phospho-D-ribosyl)imidazole + ATP + Bicarbonate => 5-amino-1-(5-phospho-D-ribosyl)imidazole-4-carboxylate + ADP + H+ + phosphate  (cytosol)
   Genes: 931459.3.1416_9.peg
   MetaNetX MNXR79878

11. phosphoribosylaminoimidazolesuccinocarboxamide synthase (PRASCSi), EC 6.3.2.6
   5-amino-1-(5-phospho-D-ribosyl)imidazole-4-carboxylate + L-aspartate + ATP => (S)-2-[5-Amino-1-(5-phospho-D-ribosyl)imidazole-4-carboxamido]succinate + ADP + H+ + phosphate  (cytosol)
   Genes: 931459.3.1417_10.peg
   MetaNetX MNXR103158

Genes: DH56_RS16400, 931459.3.1424_12.peg, 931459.3.1416_9.peg, 931459.3.1423_3.peg, 931459.3.1421.peg, 931459.3.1425.peg, 931459.3.1422_8.peg, 931459.3.1417_10.peg, 931459.3.1418_7.peg, 931459.3.1419_6.peg, 931459.3.1420_5.peg